Galactose metabolism in an organism or community that the file does not name
Subsystem of GCF_022693565.1 (pascalaldo/bigg_models_data), a genome-scale metabolic model of an organism or community that the file does not name. It holds 5 reactions and 5 genes.
The model file names no subsystems; reactions are grouped by the subsystem or pathway that their identifiers have in BiGG, VMH, KEGG or MetaCyc, so a group may be only a fragment of its pathway.

1. Galactose-6-phosphate isomerase
   D-Galactose 6-phosphate <=> D-Tagatose 6-phosphate  (cytosol)
   Genes: CLOINNGCF_022693565_04425
   MetaNetX MNXR99928

2. CT6PT
   CTP + D-Tagatose 6-phosphate => CDP + H+ + D-Tagatose 1,6-biphosphate  (cytosol)
   Genes: CLOINNGCF_022693565_11575

3. IT6PT
   ITP + D-Tagatose 6-phosphate => H+ + IDP + D-Tagatose 1,6-biphosphate  (cytosol)
   Genes: CLOINNGCF_022693565_10080

4. UT6PT
   D-Tagatose 6-phosphate + UTP => H+ + D-Tagatose 1,6-biphosphate + UDP  (cytosol)
   Genes: CLOINNGCF_022693565_11575

5. Aldose 1-epimerase (galactose), EC 5.1.3.3
   Beta D-Galactose => D-Galactose  (cytosol)
   Genes: CLOINNGCF_022693565_05115 or CLOINNGCF_022693565_17415
   Rhea 28675, 28676; MetaNetX MNXR99987

Genes: CLOINNGCF_022693565_11575, CLOINNGCF_022693565_04425, CLOINNGCF_022693565_05115, CLOINNGCF_022693565_17415, CLOINNGCF_022693565_10080